Pathway: Oxidative phosphorylation - Polaromonas sp. SP1
KEGG pathway pos00190
Organism: Polaromonas sp. SP1 (Prokaryotes > Bacteria > Betaproteobacteria > Polaromonas)
The steps and any description are KEGG's general ones. This genome's genes are matched to them by orthology.
Class: Metabolism > Energy metabolism

## Reactions
* Succinate + Quinone => Fumarate + Hydroquinone. Quinone + Succinate <=> Hydroquinone + Fumarate (R02164, EC 1.3.5.1). Catalysed by succinate dehydrogenase flavoprotein subunit: DT070_12355; succinate dehydrogenase iron-sulfur subunit: DT070_12350; succinate dehydrogenase cytochrome b subunit: sdhC (DT070_12365); succinate dehydrogenase membrane anchor subunit: sdhD (DT070_12360).
* Ubiquinone + NADH + H+ => Ubiquinol + NAD+. Ubiquinone + NADH + H+ + 4 H+ <=> Ubiquinol + NAD+ + 4 H+ (R11945, EC 7.1.1.2). Catalysed by NADH-quinone oxidoreductase subunit A: DT070_13760; NADH-quinone oxidoreductase subunit B: DT070_13765; NADH-quinone oxidoreductase subunit C: DT070_13770; NADH-quinone oxidoreductase subunit D: DT070_13775; NADH-quinone oxidoreductase subunit E: DT070_13780; NADH-quinone oxidoreductase subunit F: nuoF (DT070_13785); NADH-quinone oxidoreductase subunit G: DT070_13790; NADH-quinone oxidoreductase subunit H: DT070_13795; NADH-quinone oxidoreductase subunit I: DT070_13800; NADH-quinone oxidoreductase subunit J: DT070_13805; NADH-quinone oxidoreductase subunit K: DT070_13810; NADH-quinone oxidoreductase subunit L: DT070_13815; NADH-quinone oxidoreductase subunit M: DT070_13820; NADH-quinone oxidoreductase subunit N: DT070_13825.

## Other genes on the map
* DT070_13050: NAD(P)/FAD-dependent oxidoreductase [K03885; EC 1.6.5.9]
* petA (DT070_10435): ubiquinol-cytochrome c reductase iron-sulfur subunit [K00411; EC 7.1.1.8]
* DT070_10440: cytochrome bc complex cytochrome b subunit [K00412]
* DT070_10445: cytochrome c1 [K00413]
* DT070_02210: protoheme IX farnesyltransferase [K02257; EC 2.5.1.141]
* DT070_02235: cytochrome c oxidase subunit 3 [K02276; EC 7.1.1.9]
* ctaD (DT070_02250): cytochrome c oxidase subunit I [K02274; EC 7.1.1.9]
* coxB (DT070_02255): cytochrome c oxidase subunit II [K02275; EC 7.1.1.9]
* DT070_02245: cytochrome c oxidase assembly protein [K02258]
* DT070_02215: heme A synthase [K02259; EC 1.17.99.9]
* DT070_01230: hypothetical protein [K00404; EC 7.1.1.9]
* ccoN (DT070_16655): cytochrome-c oxidase, cbb3-type subunit I [K00404; EC 7.1.1.9]
* DT070_01235: cytochrome-c oxidase [K00405]
* ccoO (DT070_16660): cytochrome-c oxidase, cbb3-type subunit II [K00405]
* DT070_16665: cbb3-type cytochrome c oxidase subunit 3 [K00407]
* ccoP (DT070_16670): cytochrome-c oxidase, cbb3-type subunit III [K00406]
* DT070_09435: cytochrome ubiquinol oxidase subunit I [K00425; EC 7.1.1.7]
* DT070_09440: cytochrome d ubiquinol oxidase subunit II [K00426; EC 7.1.1.7]
* DT070_11850: hypothetical protein [K08738]
* DT070_19785: cytochrome C' [K08738]
* DT070_05070: F0F1 ATP synthase subunit alpha [K02111; EC 7.1.2.2, 7.2.2.1]
* atpD (DT070_05060): F0F1 ATP synthase subunit beta [K02112; EC 7.1.2.2, 7.2.2.1]
* DT070_05065: F0F1 ATP synthase subunit gamma [K02115]
* DT070_05075: F0F1 ATP synthase subunit delta [K02113]
* DT070_05055: F0F1 ATP synthase subunit epsilon [K02114]
* DT070_05090: F0F1 ATP synthase subunit A [K02108]
* DT070_05080: F0F1 ATP synthase subunit B [K02109]
* DT070_05085: F0F1 ATP synthase subunit C [K02110]
* DT070_13040: F0F1 ATP synthase subunit C [K02110]
* DT070_15700: inorganic diphosphatase [K01507; EC 3.6.1.1]
* ppk1 (DT070_15430): polyphosphate kinase 1 [K00937; EC 2.7.4.1]
* ppk2 (DT070_13025): polyphosphate kinase 2 [K22468; EC 2.7.4.34]

## Modules complete in this genome
* Cytochrome c oxidase, cbb3-type (M00156)
* NADH:quinone oxidoreductase, prokaryotes (M00144)
* Succinate dehydrogenase, prokaryotes (M00149)
* Cytochrome bc1 complex respiratory unit (M00151)
* Cytochrome c oxidase, prokaryotes (M00155)
* F-type ATPase, prokaryotes and chloroplasts (M00157)
